Anoxybacillus_SEED_model (itsamit/GCM): Exchange and demand reactions
Organism: an organism or community that the file does not name
88 reactions.

Boundary reactions, extracellular_0, both ways: H+; Fumarate; Succinate; L-methionine; Pb; L-alanylglycine; ala-L-Thr-L; PPi; ala-L-glu-L; Salicin; Cd2+; Cbl; GLUM; D-Fructose; H2O; L-Glutamate; Na+; Cu2+; D-Mannitol; Cys-Gly; (R)-3-Hydroxybutanoate; L-Arginine; Ornithine; Maltose; Glycerol; Gly-Met; L-Methionine; Zn2+; fe3; ala-L-asp-L; Sucrose; Dulcose; Gly-Phe; Spermidine; Ferrichrome; D-Methionine; L-Aspartate; N-Acetyl-D-glucosamine; L-Alanine; Gly-Cys; Ursin; Putrescine; XAN; Gly-Gln; Riboflavin; Citrate; Sorbitol; Vitamin; D-Alanine; Mg; K+; D-Mannose; L-Lysine; Phosphate; Gly-Tyr; Sulfate; Mn2+; Co2+; L-Methionine; Hg2+; Ala-Leu; Aminoethanol; gly-asp-L; D-Glucose; Fe(III)dicitrate; TRHL; HYXN; gly-pro-L; H2S2O3; Gly-Leu; BIOT; O2; Vitamin B12; gly-glu-L; Ala-Gln; Uracil; L-Glutamine; met-L-ala-L; gly-asn-L; Ala-His; CELB; CO2; Ca2+; NH3; Cl-; Cellulose.

Boundary reactions, cytosol_0, both ways: S-Adenosyl-4-methylthio-2-oxobutanoate; Biomass.